BiGGr 562_58144: Purine and Pyrimidine Biosynthesis
Organism: Escherichia coli (genome 562.58144)
29 reactions and 25 genes.
The model file names no subsystems; reactions are grouped by the subsystem or pathway that their identifiers have in BiGG, VMH, KEGG or MetaCyc, so a group may be only a fragment of its pathway.

1. dihydroorotase (DHORTS), EC 3.5.2.3
   (S)-dihydroorotate + H2O ⇌ N-carbamoyl-L-aspartate(2-) + hydron  (cytosol)
   Genes: MBHGLPMA_01736
   Rhea 24296

2. orotidine-5'-phosphate decarboxylase (OMPDC), EC 4.1.1.23
   hydron + orotidine 5'-phosphate(3-) → CO2 + uridine 5'-monophosphate(2-)  (cytosol)
   Genes: MBHGLPMA_02002
   Rhea 11596

3. GMP reductase (GMPR), EC 1.7.1.7
   guanosine 5'-monophosphate(2-) + 2 hydron + NADPH(4-) → IMP(2-) + NADP(3-) + ammonium  (cytosol)
   Genes: MBHGLPMA_03731
   Rhea 17185

4. IMP cyclohydrolase (IMPC), EC 2.1.2.3, 3.5.4.10
   H2O + IMP(2-) ⇌ 5-formamido-1-(5-phospho-D-ribosyl)imidazole-4-carboxamide(2-)  (cytosol)
   Genes: MBHGLPMA_04237
   Rhea 18445

5. phosphoribosylaminoimidazolecarboxamide formyltransferase (AICART), EC 2.1.2.3
   (6R)-10-formyltetrahydrofolate(2-) + 5-amino-1-(5-phospho-D-ribosyl)imidazole-4-carboxamide(2-) ⇌ 5-formamido-1-(5-phospho-D-ribosyl)imidazole-4-carboxamide(2-) + (6S)-5,6,7,8-tetrahydrofolate(2-)  (cytosol)
   Genes: MBHGLPMA_04237
   Rhea 22192

6. phosphoribosylglycinamide formyltransferase (GARFT), EC 2.1.2.2
   (6R)-10-formyltetrahydrofolate(2-) + N(1)-(5-phospho-beta-D-ribosyl)glycinamide(1-) ⇌ N(2)-formyl-N(1)-(5-phospho-beta-D-ribosyl)glycinamide(2-) + hydron + (6S)-5,6,7,8-tetrahydrofolate(2-)  (cytosol)
   Genes: MBHGLPMA_03257
   Rhea 15053

7. phosphoribosylformylglycinamidine synthase (PRFGS), EC 6.3.5.3
   ATP(4-) + N(2)-formyl-N(1)-(5-phospho-beta-D-ribosyl)glycinamide(2-) + L-glutamine + H2O → ADP(3-) + 2-formamido-N(1)-(5-O-phosphonato-beta-D-ribosyl)acetamidine + L-glutamate(1-) + hydron + phosphate  (cytosol)
   Genes: MBHGLPMA_03315
   Rhea 17129

8. phosphoribosylglycinamide synthase (PRAGSr), EC 6.3.4.13
   ATP(4-) + glycine + 5-phospho-beta-D-ribosylaminium(1-) ⇌ ADP(3-) + N(1)-(5-phospho-beta-D-ribosyl)glycinamide(1-) + hydron + phosphate  (cytosol)
   Genes: MBHGLPMA_04238
   Rhea 17453

9. GAR transformylase-T (GART), EC 2.1.2, 2.1.2.-
   ATP(4-) + formate + N(1)-(5-phospho-beta-D-ribosyl)glycinamide(1-) → ADP(3-) + N(2)-formyl-N(1)-(5-phospho-beta-D-ribosyl)glycinamide(2-) + hydron + phosphate  (cytosol)
   Genes: MBHGLPMA_02563
   Rhea 24829

10. Phosphoribosylaminoimidazole synthase (__Ecoli_panGEMs__PRAIS)
   ATP(4-) + 2-formamido-N(1)-(5-O-phosphonato-beta-D-ribosyl)acetamidine → 5-amino-1-(5-phospho-D-ribosyl)imidazole + ADP(3-) + 2 hydron + phosphate  (cytosol)
   Genes: MBHGLPMA_03256

11. Phosphoribosylaminoimidazole carboxylase (__Ecoli_panGEMs__AIRC2)
   5-amino-1-(5-phospho-D-ribosyl)imidazole + ATP(4-) + hydrogencarbonate → 5-carboxylatoamino-1-(5-O-phosphonato-D-ribosyl)imidazole(3-) + ADP(3-) + hydron + phosphate  (cytosol)
   Genes: MBHGLPMA_01157

12. phosphoribosylaminoimidazole carboxylase (mutase rxn) (AIRC3), EC 5.4.99.18
   5-amino-1-(5-phosphonato-D-ribosyl)imidazole-4-carboxylate ⇌ 5-carboxylatoamino-1-(5-O-phosphonato-D-ribosyl)imidazole(3-)  (cytosol)
   Genes: MBHGLPMA_01158
   Rhea 13193

13. IMP dehydrogenase (IMPD), EC 1.1.1.205
   H2O + IMP(2-) + NAD(1-) → hydron + NADH(2-) + 5'-xanthylate(2-)  (cytosol)
   Genes: MBHGLPMA_03266
   Rhea 11708

14. GMP synthase (GMPS2), EC 6.3.5.2
   ATP(4-) + L-glutamine + H2O + 5'-xanthylate(2-) → adenosine 5'-monophosphate(2-) + L-glutamate(1-) + guanosine 5'-monophosphate(2-) + 2 hydron + diphosphate(3-)  (cytosol)
   Genes: MBHGLPMA_03265
   Rhea 11680

15. adenylsuccinate lyase (ADSL1r), EC 4.3.2.2
   N(6)-(1,2-dicarboxylatoethyl)-AMP(4-) ⇌ adenosine 5'-monophosphate(2-) + fumarate(2-)  (cytosol)
   Genes: MBHGLPMA_01804
   Rhea 16853

16. adenylosuccinate lyase (ADSL2r), EC 4.3.2.2
   SAICAR(4-) ⇌ 5-amino-1-(5-phospho-D-ribosyl)imidazole-4-carboxamide(2-) + fumarate(2-)  (cytosol)
   Genes: MBHGLPMA_01804
   Rhea 23920

17. Fumarate dependent DHORD (DHORDfum), EC 1.3.98.1
   (S)-dihydroorotate + fumarate(2-) → orotate + succinate(2-)  (cytosol)
   Rhea 30059

18. orotate phosphoribosyltransferase (ORPT), EC 2.4.2.10
   orotidine 5'-phosphate(3-) + diphosphate(3-) ⇌ orotate + 5-O-phosphonato-alpha-D-ribofuranosyl diphosphate(5-)  (cytosol)
   Genes: MBHGLPMA_00066
   Rhea 10380

19. glutamine phosphoribosyldiphosphate amidotransferase (GLUPRT), EC 2.4.2.14
   L-glutamine + H2O + 5-O-phosphonato-alpha-D-ribofuranosyl diphosphate(5-) → L-glutamate(1-) + diphosphate(3-) + 5-phospho-beta-D-ribosylaminium(1-)  (cytosol)
   Genes: MBHGLPMA_03069
   Rhea 14905

20. GMP synthase (GMPS), EC 6.3.5.2
   ATP(4-) + ammonium + 5'-xanthylate(2-) → adenosine 5'-monophosphate(2-) + guanosine 5'-monophosphate(2-) + 2 hydron + diphosphate(3-)  (cytosol)
   Genes: MBHGLPMA_03265
   Rhea 18301

21. adenylosuccinate synthase (ADSS), EC 6.3.4.4
   L-aspartate(1-) + GTP(4-) + IMP(2-) → N(6)-(1,2-dicarboxylatoethyl)-AMP(4-) + GDP(3-) + 2 hydron + phosphate  (cytosol)
   Genes: MBHGLPMA_04062
   Rhea 15753

22. dihydroorotic acid (menaquinone-8) (DHORD5)
   (S)-dihydroorotate + menaquinone-8 → menaquinol-8 + orotate  (cytosol)
   Genes: MBHGLPMA_01606
   Rhea 29199

23. dihydoorotic acid dehydrogenase (quinone8) (DHORD2)
   (S)-dihydroorotate + ubiquinone-8 → orotate + ubiquinol-8  (cytosol)
   Genes: MBHGLPMA_01606
   Rhea 28687

24. CTP synthase (glutamine) (CTPS2), EC 6.3.4.2
   ATP(4-) + L-glutamine + H2O + UTP(4-) → ADP(3-) + CTP(4-) + L-glutamate(1-) + 2 hydron + phosphate  (cytosol)
   Genes: MBHGLPMA_03507
   Rhea 26426

25. aspartate carbamoyltransferase (ASPCT_1), EC 2.1.3.2
   L-aspartate(1-) + carbamoyl phosphate(2-) → N-carbamoyl-L-aspartate(2-) + hydron + phosphate  (cytosol)
   Genes: (MBHGLPMA_03992 and MBHGLPMA_03991) or MBHGLPMA_03991
   Rhea 20013

26. phosphoribosylaminoimidazolesuccinocarboxamide synthase (PRASCSi), EC 6.3.2.6
   5-amino-1-(5-phosphonato-D-ribosyl)imidazole-4-carboxylate + L-aspartate(1-) + ATP(4-) → SAICAR(4-) + ADP(3-) + hydron + phosphate  (cytosol)
   Genes: MBHGLPMA_03230
   Rhea 22628

27. yUMP synthetase (YUMPS)
   D-ribofuranose 5-phosphate(2-) + uracil ⇌ H2O + pseudouridine 5'-phosphate(2-)  (cytosol)
   Genes: MBHGLPMA_02928
   Rhea 18337

28. pseudouridine kinase (PSURIK)
   ATP(4-) + pseudouridine → ADP(3-) + hydron + pseudouridine 5'-phosphate(2-)  (cytosol)
   Genes: MBHGLPMA_02929
   Rhea 22448

29. Purine Nucleoside Phorphoramidase (PNSPA)
   N(epsilon)-(5'-guanylyl)-N(alpha)-acetyl-L-lysine methyl ester(1-) + H2O → guanosine 5'-monophosphate(2-) + N(alpha)-acetyl-L-lysine methyl ester(1+)  (cytosol)
   Genes: MBHGLPMA_01776
   Rhea 33395